Valine, leucine and isoleucine degradation in Candidatus Portiera aleyrodidarum BT-B-HRs
Subsystem of Path2Models BMID000000142370, a genome-scale metabolic model of Candidatus Portiera aleyrodidarum BT-B-HRs. It holds 4 reactions and 5 genes.
The model assigns no subsystems; reactions are grouped by the KEGG pathway of their KEGG reaction, so a group may be only a fragment of its pathway. Arrows are two-way because the pipeline did not curate directions.

1. R07603 (MNXR60447_i), EC 1.2.4.4
   2 H(+) + (S)-3-methyl-2-oxovalerate + Thiamine diphosphate ⇌ CO(2) + 2-Methyl-1-hydroxybutyl-TPP  (intracellular)
   Genes: C530_114

2. R07604 (MNXR60448_i), EC 1.2.4.4
   H(+) + [Dihydrolipoyllysine-residue (2-methylpropanoyl)transferase] S-(2-methylbutanoyl)dihydrolipoyllysine + Thiamine diphosphate ⇌ 2-Methyl-1-hydroxybutyl-TPP + Enzyme N6-(lipoyl)lysine  (intracellular)
   Genes: C530_114

3. enzyme N6-(dihydrolipoyl)lysine:NAD+ oxidoreductase (MNXR60456_i), EC 1.8.1.4
   H(+) + NADH(2-) + Enzyme N6-(lipoyl)lysine ⇌ dihydrolipoylprotein + NAD(+)  (intracellular)
   Genes: C530_114 or C530_112 or C530_113 or C530_139 or C530_140

4. (S)-2-methylbutanoyl-CoA:enzyme N6-(dihydrolipoyl)lysine S-(2-methylbutanoyl)transferase (MNXR59455_i), EC 2.3.1.168
   dihydrolipoylprotein + 2-methylbutanoyl-CoA ⇌ CoA + [Dihydrolipoyllysine-residue (2-methylpropanoyl)transferase] S-(2-methylbutanoyl)dihydrolipoyllysine  (intracellular)
   Genes: C530_114